# Cardiolipin Biosynthesis CL(20:3(11Z,14Z,17Z)/14:0/22:5(7Z,10Z,13Z,16Z,19Z)/16:1(9Z)) (SMP0229141)

Organism: Homo sapiens
Category: Metabolite Pathway / Metabolic

## Summary
Cardiolipin (CL) is an important component of the inner mitochondrial membrane where it constitutes about 20% of the total lipid composition. It is essential for the optimal function of numerous enzymes that are involved in mitochondrial energy metabolism (Wikipedia). Cardiolipin biosynthesis occurs mainly in the mitochondria, but there also exists an alternative synthesis route for CDP-diacylglycerol that takes place in the endoplasmic reticulum. This second route may supplement this pathway. All membrane-localized enzymes are coloured dark green in the image. First, dihydroxyacetone phosphate (or glycerone phosphate) from glycolysis is used by the cytosolic enzyme glycerol-3-phosphate dehydrogenase [NAD(+)] to synthesize sn-glycerol 3-phosphate. Second, the mitochondrial outer membrane enzyme glycerol-3-phosphate acyltransferase esterifies an acyl-group to the sn-1 position of sn-glycerol 3-phosphate to form 1-acyl-sn-glycerol 3-phosphate (lysophosphatidic acid or LPA). Third, the enzyme 1-acyl-sn-glycerol-3-phosphate acyltransferase converts LPA into phosphatidic acid (PA or 1,2-diacyl-sn-glycerol 3-phosphate) by esterifying an acyl-group to the sn-2 position of the glycerol backbone. PA is then transferred to the inner mitochondrial membrane to continue cardiolipin synthesis. Fourth, magnesium-dependent phosphatidate cytidylyltransferase catalyzes the conversion of PA into CDP-diacylglycerol. Fifth, CDP-diacylglycerol--glycerol-3-phosphate 3-phosphatidyltransferase synthesizes phosphatidylglycerophosphate (PGP). Sixth, phosphatidylglycerophosphatase and protein-tyrosine phosphatase dephosphorylates PGP to form phosphatidylglycerol (PG). Last, cardiolipin synthase catalyzes the synthesis of cardiolipin by transferring a phosphatidyl group from a second CDP-diacylglycerol to PG. It requires a divalent metal cation cofactor.

## Reactions among these elements
1. Dihydroxyacetone phosphate + NADH => Glycerol 3-phosphate + NAD; enzyme: Glycerol-3-phosphate dehydrogenase [NAD(+)], cytoplasmic (GPD1)

## Proteins
Glycerol-3-phosphate dehydrogenase [NAD(+)], cytoplasmic (GPD1, P21695); 1-Acyl-sn-glycerol-3-phosphate acyltransferase epsilon (AGPAT5, Q9NUQ2); Phosphatidate cytidylyltransferase 2 (CDS2, O95674); CDP-diacylglycerol--glycerol-3-phosphate 3-phosphatidyltransferase, mitochondrial (PGS1, Q32NB8); Phosphatidylglycerophosphatase and protein-tyrosine phosphatase 1 (PTPMT1, Q8WUK0); Cardiolipin synthase (CRLS1, Q9UJA2); Glycerol-3-phosphate acyltransferase

## Genes in the diagram
GPAM

## Metabolites
CDP-DG(22:5(7Z,10Z,13Z,16Z,19Z)/16:1(9Z)); Coenzyme A; Cytidine monophosphate; Cytidine triphosphate; Dihydroxyacetone phosphate; Eicosatrienoyl-CoA; Glycerol 3-phosphate; Hydrogen Ion; NAD; NADH; PG(16:0/16:0); Phosphate; Pyrophosphate; Tetradecanoyl-CoA ; Water

## References
PMID 16678169, PMID 21173190, PMID 22409430, PMID 18238778, PMID 24549054, PMID 7772607, PMID 14702039, PMID 17974005